Vitamin B6 metabolism in an organism or community that the file does not name
Subsystem of acAcidi (celawson87/reverseEcology), a genome-scale metabolic model of an organism or community that the file does not name. It holds 5 reactions and 16 genes.
The model file names no subsystems; reactions are grouped by the subsystem or pathway that their identifiers have in BiGG, VMH, KEGG or MetaCyc, so a group may be only a fragment of its pathway.

- H2O + 4-(Phosphonooxy)-threonine -> Phosphate + H+ + 4-Hydroxy-L-threonine in the cytosol. O-Phospho-4-hydroxy-L-threonine phospho-lyase (adding water) (EC 4.2.3.1), encoded by acAcidi_CDS_5447 or acAcidi_CDS_4105 or acAcidi_CDS_5319.
- H2O + O2 + Pyridoxamine phosphate -> NH3 + Pyridoxal phosphate + H2O2 in the cytosol. Pyridoxamine-5'-phosphate:oxygen oxidoreductase (deaminating) (EC 1.4.3.5), encoded by acAcidi_CDS_3260 or acAcidi_CDS_5417.
- L-Glutamine + Glyceraldehyde3-phosphate + D-Ribulose5-phosphate -> 3 H2O + Phosphate + Pyridoxal phosphate + L-Glutamate + 2 H+ in the cytosol. rxn05144, encoded by (acAcidi_CDS_3829 or acAcidi_CDS_5652 or acAcidi_CDS_5504 or acAcidi_CDS_3111 or acAcidi_CDS_3940) or (acAcidi_CDS_3941 or acAcidi_CDS_3828 or acAcidi_CDS_5503 or acAcidi_CDS_5651 or acAcidi_CDS_3110).
- H2O + NAD + D-Erythrose4-phosphate -> NADH + 2 H+ + 4-Phosphoerythronate in the cytosol. D-erythrose 4-phosphate:NAD+ oxidoreductase (EC 1.2.1.72), encoded by acAcidi_CDS_5412.
- O2 + Pyridoxine phosphate -> Pyridoxal phosphate + H2O2 in the cytosol. Pyridoxine 5-phosphate:oxygen oxidoreductase (deaminating) (EC 1.4.3.5), encoded by acAcidi_CDS_3260 or acAcidi_CDS_5417.